One subsystem of ModelinRefCondition_allSinks (SystemsBioinformatics/cbmpy), a genome-scale metabolic model of an organism or community that the file does not name: 40 reactions.
The model file names no subsystems; reactions are grouped by the subsystem or pathway that their identifiers have in BiGG, VMH, KEGG or MetaCyc, so a group may be only a fragment of its pathway.

1. nicotinate-nucleotide adenylyltransferase reversible, EC 2.7.7.1, 2.7.7.18
   ATP + H+ + Nicotinate D-ribonucleotide <=> Diphosphate + Deamino-NAD+  (cytosol)

2. 5'-nucleotidase (AMP), EC 3.1.3.5
   H2O + AMP => Phosphate + Adenosine  (cytosol)

3. purine-nucleoside phosphorylase (Adenosine), EC 2.4.2.1
   Phosphate + Adenosine <=> Adenine + alpha-D-Ribose 1-phosphate  (cytosol)

4. adenine phosphoribosyltransferase, EC 2.4.2.7, 2.4.2.8
   Adenine + 5-Phospho-alpha-D-ribose 1-diphosphate => Diphosphate + AMP  (cytosol)

5. ribonucleoside-diphosphate reductase (UDP), EC 1.17.4.1
   UDP + Reduced thioredoxin => H2O + dUDP + Oxidized thioredoxin  (cytosol)

6. nucleoside-diphosphate kinase (ATP_dUDP), EC 2.7.4.6
   ATP + dUDP <=> ADP + dUTP  (cytosol)

7. uridylate kinase (dUMP), EC 2.7.4.13, 2.7.4.4, 2.7.4.9
   ATP + dUMP <=> ADP + dUDP  (cytosol)

8. thymidylate synthase, EC 2.1.1.45
   5,10-Methylenetetrahydrofolate + dUMP => 7,8-Dihydrofolate + dTMP  (cytosol)

9. dTMP kinase, EC 2.7.4.12, 2.7.4.13, 2.7.4.9
   ATP + dTMP <=> ADP + dTDP  (cytosol)

10. nucleoside-diphosphate kinase (ATP_dTDP), EC 2.7.4.6
   ATP + dTDP <=> ADP + dTTP  (cytosol)

11. nucleoside-diphosphate kinase (ATP_UDP), EC 2.7.4.6
   ATP + UDP <=> ADP + UTP  (cytosol)

12. Nucleoside triphosphate pyrophosphorylase (utp), EC 3.6.1.8, 3.6.1.9
   H2O + UTP => H+ + Diphosphate + UMP  (cytosol)

13. UMP kinase, EC 2.7.4.14, 2.7.4.22, 2.7.4.4
   ATP + UMP <=> ADP + UDP  (cytosol)

14. nucleoside-diphosphate kinase (ATP_GDP), EC 2.7.4.6
   ATP + GDP <=> ADP + GTP  (cytosol)

15. pyruvate kinase(3), EC 2.7.1.40
   H+ + GDP + Phosphoenolpyruvate => GTP + Pyruvate  (cytosol)

16. pyruvate kinase(2), EC 2.7.1.40
   H+ + Phosphoenolpyruvate + UDP => Pyruvate + UTP  (cytosol)

17. guanylate cyclase, EC 4.6.1.1, 4.6.1.2
   GTP => Diphosphate + 3',5'-Cyclic GMP  (cytosol)

18. ADPribose diphosphatase, EC 3.6.1.13
   H2O + ADPribose => 2 H+ + AMP + alpha-D-Ribose 5-phosphate  (cytosol)

19. thymidine kinase (ATP_thymidine), EC 2.7.1.145, 2.7.1.21
   ATP + Thymidine => ADP + H+ + dTMP  (cytosol)

20. Nucleoside triphosphate pyrophosphorylase (itp), EC 3.6.1.-, 3.6.1.8, 3.6.1.9
   ITP + H2O => IMP + Diphosphate + H+  (cytosol)

21. ribonucleoside-diphosphate reductase (GDP), EC 1.17.4.1
   GDP + Reduced thioredoxin => H2O + dGDP + Oxidized thioredoxin  (cytosol)

22. nucleoside-diphosphate kinase (ATP_dGDP), EC 2.7.4.6
   ATP + dGDP <=> ADP + dGTP  (cytosol)

23. Nucleoside triphosphate tripolyhydrolase, EC 3.1.5.1
   H2O + dGTP => Inorganic triphosphate + Deoxyguanosine  (cytosol)

24. ribonucleoside-diphosphate reductase (ADP), EC 1.17.4.1
   ADP + Reduced thioredoxin => H2O + dADP + Oxidized thioredoxin  (cytosol)

25. nucleoside-diphosphate kinase (ATP_dADP), EC 2.7.4.6
   ATP + dADP <=> ADP + dATP  (cytosol)

26. cytidylate kinase (CMP), EC 2.7.4.14, 2.7.4.25
   ATP + CMP <=> ADP + CDP  (cytosol)

27. nucleoside-diphosphate kinase (ATP_CDP), EC 2.7.4.6
   ATP + CDP <=> ADP + CTP  (cytosol)

28. Nucleoside triphosphate pyrophosphorylase (ctp), EC 3.6.1.65, 3.6.1.8, 3.6.1.9
   H2O + CTP => H+ + Diphosphate + CMP  (cytosol)

29. pyruvate kinase(4), EC 2.7.1.40
   H+ + CDP + Phosphoenolpyruvate => Pyruvate + CTP  (cytosol)

30. ribonucleoside-diphosphate reductase (CDP), EC 1.17.4.1
   CDP + Reduced thioredoxin => H2O + dCDP + Oxidized thioredoxin  (cytosol)

31. nucleoside-diphosphate kinase (ATP_dCDP), EC 2.7.4.6
   ATP + dCDP <=> ADP + dCTP  (cytosol)

32. dCTP deaminase, EC 3.5.4.13
   H+ + H2O + dCTP => Ammonium + dUTP  (cytosol)

33. 5'-nucleotidase (CMP), EC 3.1.3.5, 3.1.3.91
   H2O + CMP => Phosphate + Cytidine  (cytosol)

34. adenylate kinase, EC 2.7.4.3
   ATP + AMP <=> 2 ADP  (cytosol)

35. Nucleoside triphosphate pyrophosphorylase (gtp), EC 3.6.1.-, 3.6.1.8, 3.6.1.9
   H2O + GTP => H+ + Diphosphate + GMP  (cytosol)

36. guanylate kinase (GMP_ATP), EC 2.7.4.8
   ATP + GMP <=> ADP + GDP  (cytosol)

37. adenylate cyclase, EC 4.6.1.1
   ATP => Diphosphate + 3',5'-Cyclic AMP, Adenosine 3[-,5[-cyclic monophosphate, Cyclic adenylic acid  (cytosol)

38. AMP nucleosidase, EC 3.2.2.4
   H2O + AMP => alpha-D-Ribose 5-phosphate + Adenine  (cytosol)

39. Cytosine deaminase, EC 3.5.4.1
   H+ + H2O + Cytosine => Ammonium + Uracil  (cytosol)

40. uracil phosphoribosyltransferase, EC 2.4.2.9
   5-Phospho-alpha-D-ribose 1-diphosphate + Uracil => Diphosphate + UMP  (cytosol)

Subsystem: Nucleotide Salvage Pathway